1550024.413 (emmamglass/ProbioticsAndWomensHealth): Monoterpenoid biosynthesis
Organism: Ruthenibacterium lactatiformans
4 reactions and 1 gene.
The model file names no subsystems; reactions are grouped by the subsystem or pathway that their identifiers have in BiGG, VMH, KEGG or MetaCyc, so a group may be only a fragment of its pathway.

- Limonene + NADPH + O2 + H+ => (-)-trans-Carveol + H2O + NADP in the cytosol. (-)-Limonene,NADPH:oxygen oxidoreductase (6-hydroxylating) (EC 1.14.13.48), encoded by ag:AAC25032.
- NADP + (-)-trans-Carveol <=> Carvol + NADPH + H+ in the cytosol. Carveol Dehydrogenase (EC 1.1.1.243), encoded by ag:AAC25032.
- NADPH + O2 + H+ + Limonene => Perillyl alcohol + H2O + NADP in the cytosol. (-)-Limonene,NADPH:oxygen oxidoreductase (7-hydroxylating) (EC 1.14.13.49), encoded by ag:AAC25032.
- H2O + Geranyldiphosphate <=> Fenchyl alcohol + PPi + H+ in the cytosol. Geranyl-Diphosphate Diphosphate-Lyase [Cyclizing, (-)-Endo-Fenchol-Forming] (EC 4.2.3.10), no gene assigned.